AGORA2 Bacillus cereus VD148: Squalene and cholesterol synthesis
Organism: Bacillus cereus VD148
3 reactions and 6 genes.

reaction | equation | compartment | EC | gene rule | PMID
DPMVDc: Diphosphomevalonate Decarboxylase, Cytosol | (R)-5-Diphosphomevalonate + ATP => ADP + Carbon dioxide + Isopentenyl diphosphate + hydrogenphosphate | cytosol | - | WP_000252625.1 | -
IPDDI: Isopentenyl-Diphosphate D-Isomerase | Isopentenyl diphosphate <=> Dimethylallyl diphosphate | cytosol | 5.3.3.2 | IK3_RS19935 | -
FDPDPL: (2E,6E)-farnesyl-diphosphate diphosphate-lyase(alpha-farnesene-forming) | Farnesyl diphosphate <=> alpha-Farnesene + Diphosphate | cytosol | - | WP_001269419.1 or WP_001269353.1 or IK3_RS19850 or IK3_RS12675 | -